# Cardiolipin Biosynthesis CL(i-14:0/20:0/21:0/i-21:0) (PW334881)

Organism: Mus musculus
Category: Metabolic
Propagated by homology from PW248034

## Reactions among these elements
1. Dihydroxyacetone phosphate + NADH => Glycerol 3-phosphate + NAD; enzyme: Glycerol-3-phosphate dehydrogenase [NAD(+)], cytoplasmic (Gpd1)
2. Isotetradecanoyl-CoA + Glycerol 3-phosphate => Coenzyme A + LysoPA(i-14:0/0:0); enzyme: Glycerol-3-phosphate acyltransferase

## Proteins
Glycerol-3-phosphate dehydrogenase [NAD(+)], cytoplasmic (Gpd1, P13707); Glycerol-3-phosphate dehydrogenase [NAD(+)], cytoplasmic (Gpd1, Q5DTS5); 1-Acyl-sn-glycerol-3-phosphate acyltransferase epsilon (Agpat5, Q9D1E8); 1-acyl-sn-glycerol-3-phosphate acyltransferase epsilon (Agpat5, Q8CGN6); Phosphatidate cytidylyltransferase 2 (Cds2, Q99L43); Phosphatidate cytidylyltransferase 2 (Cds2, Q6NSU1); CDP-diacylglycerol--glycerol-3-phosphate 3-phosphatidyltransferase, mitochondrial (Pgs1, Q8BHF7); CDP-diacylglycerol--glycerol-3-phosphate 3-phosphatidyltransferase, mitochondrial (Pgs1, Q8R4R7); Phosphatidylglycerophosphatase and protein-tyrosine phosphatase 1 (Ptpmt1, Q66GT5); Phosphatidylglycerophosphatase and protein-tyrosine phosphatase 1 (Ptpmt1, Q9D622); Glycerol-3-phosphate acyltransferase; Cardiolipin synthase

## Genes in the diagram
Gpam, Crls1

## Metabolites
Coenzyme A; Cytidine monophosphate; Cytidine triphosphate; Dihydroxyacetone phosphate; Eicosanoyl-CoA; Glycerol 3-phosphate; Hydrogen Ion; Isotetradecanoyl-CoA; LysoPA(i-14:0/0:0); NAD; NADH; PG(16:0/16:0); Phosphate; Pyrophosphate; Water

## Description
Cardiolipin (CL) is an important component of the inner mitochondrial membrane where it constitutes about 20% of the total lipid composition. It is essential for the optimal function of numerous enzymes that are involved in mitochondrial energy metabolism (Wikipedia). Cardiolipin biosynthesis occurs mainly in the mitochondria, but there also exists an alternative synthesis route for CDP-diacylglycerol that takes place in the endoplasmic reticulum. This second route may supplement this pathway. All membrane-localized enzymes are coloured dark green in the image. First, dihydroxyacetone phosphate (or glycerone phosphate) from glycolysis is used by the cytosolic enzyme glycerol-3-phosphate dehydrogenase [NAD(+)] to synthesize sn-glycerol 3-phosphate. Second, the mitochondrial outer membrane enzyme glycerol-3-phosphate acyltransferase esterifies an acyl-group to the sn-1 position of sn-glycerol 3-phosphate to form 1-acyl-sn-glycerol 3-phosphate (lysophosphatidic acid or LPA). Third, the enzyme 1-acyl-sn-glycerol-3-phosphate acyltransferase converts LPA into phosphatidic acid (PA or 1,2-diacyl-sn-glycerol 3-phosphate) by esterifying an acyl-group to the sn-2 position of the glycerol backbone. PA is then transferred to the inner mitochondrial membrane to continue cardiolipin synthesis. Fourth, magnesium-dependent phosphatidate cytidylyltransferase catalyzes the conversion of PA into CDP-diacylglycerol. Fifth, CDP-diacylglycerol--glycerol-3-phosphate 3-phosphatidyltransferase synthesizes phosphatidylglycerophosphate (PGP). Sixth, phosphatidylglycerophosphatase and protein-tyrosine phosphatase dephosphorylates PGP to form phosphatidylglycerol (PG). Last, cardiolipin synthase catalyzes the synthesis of cardiolipin by transferring a phosphatidyl group from a second CDP-diacylglycerol to PG. It requires a divalent metal cation cofactor.